# Cardiolipin Biosynthesis CL(i-14:0/a-15:0/i-13:0/i-14:0) (SMP0061289, PW062240)

Organism: Homo sapiens
Category: Disease

## Description
Cardiolipin (CL) is an important component of the inner mitochondrial membrane where it constitutes about 20% of the total lipid composition. It is essential for the optimal function of numerous enzymes that are involved in mitochondrial energy metabolism. (Wikipedia) Cardiolipin biosynthesis occurs mainly in the mitochondria, but there also exists an alternative synthesis route for CDP-diacylglycerol that takes place in the endoplasmic reticulum. This second route may supplement this pathway. All membrane-localized enzymes are coloured dark green in the image. First, dihydroxyacetone phosphate (or glycerone phosphate) from glycolysis is used by the cytosolic enzyme glycerol-3-phosphate dehydrogenase [NAD(+)] to synthesize sn-glycerol 3-phosphate. Second, the mitochondrial outer membrane enzyme glycerol-3-phosphate acyltransferase esterifies an acyl-group to the sn-1 position of sn-glycerol 3-phosphate to form 1-acyl-sn-glycerol 3-phosphate (lysophosphatidic acid or LPA). Third, the enzyme 1-acyl-sn-glycerol-3-phosphate acyltransferase converts LPA into phosphatidic acid (PA or 1,2-diacyl-sn-glycerol 3-phosphate) by esterifying an acyl-group to the sn-2 position of the glycerol backbone. PA is then transferred to the inner mitochondrial membrane to continue cardiolipin synthesis. Fourth, magnesium-dependent phosphatidate cytidylyltransferase catalyzes the conversion of PA into CDP-diacylglycerol. Fifth, CDP-diacylglycerol--glycerol-3-phosphate 3-phosphatidyltransferase synthesizes phosphatidylglycerophosphate (PGP). Sixth, phosphatidylglycerophosphatase and protein-tyrosine phosphatase dephosphorylates PGP to form phosphatidylglycerol (PG). Last, cardiolipin synthase catalyzes the synthesis of cardiolipin by transferring a phosphatidyl group from a second CDP-diacylglycerol to PG. It requires a divalent metal cation cofactor. Newly synthesized cardiolipins undergo remodeling, a process carried out by the enzyme tafazzin. A mutated tafazzin gene disrupts this post-synthetic remodeling and causes Barth syndrome (BTHS), an X-linked human disease (PMID: 16973164). BTHS patients seem to lack acyl specificity and consequently, many potential cardiolipin species can exist (PMID: 16226238).

## Steps
1. NADH + Dihydroxyacetone phosphate + Hydrogen Ion => NAD + Glycerol 3-phosphate; catalysed by Glycerol-3-phosphate dehydrogenase [NAD(+)], cytoplasmic (GPD1)
2. Isotetradecanoyl-CoA + Glycerol 3-phosphate => Coenzyme A + LPA(i-14:0/0:0); catalysed by Glycerol-3-phosphate acyltransferase 1, mitochondrial (GPAM)
3. LPA(i-14:0/0:0) + Anteisopentadecanoyl-CoA => Coenzyme A + PA(i-14:0/a-15:0); catalysed by 1-acyl-sn-glycerol-3-phosphate acyltransferase epsilon (AGPAT5)
4. Cytidine triphosphate + PA(i-14:0/a-15:0) => CDP-DG(i-14:0/a-15:0) + Pyrophosphate; catalysed by Phosphatidate cytidylyltransferase 2 (CDS2); EC 2.7.7.41
5. CDP-DG(i-14:0/a-15:0) + Glycerol 3-phosphate => Cytidine monophosphate + PGP(i-14:0/a-15:0); catalysed by CDP-diacylglycerol--glycerol-3-phosphate 3-phosphatidyltransferase, mitochondrial (PGS1); EC 2.7.8.5
6. Water + PGP(i-14:0/a-15:0) => PG(i-14:0/a-15:0) + Phosphate; catalysed by Phosphatidylglycerophosphatase and protein-tyrosine phosphatase 1 (PTPMT1)
7. CDP-DG(i-13:0/i-14:0) + PG(i-14:0/a-15:0) => Cytidine monophosphate + CL(i-14:0/a-15:0/i-13:0/i-14:0); catalysed by Cardiolipin synthase (CRLS1)

## Linked pathways
Glycolysis via Dihydroxyacetone phosphate

## Proteins
Phosphatidate cytidylyltransferase 2 (CDS2, O95674); Cardiolipin synthase (CRLS1, Q9UJA2); CDP-diacylglycerol--glycerol-3-phosphate 3-phosphatidyltransferase, mitochondrial (PGS1, Q32NB8); Glycerol-3-phosphate acyltransferase 1, mitochondrial (GPAM, Q9HCL2); Glycerol-3-phosphate dehydrogenase [NAD(+)], cytoplasmic (GPD1, P21695); Phosphatidylglycerophosphatase and protein-tyrosine phosphatase 1 (PTPMT1, Q8WUK0); 1-acyl-sn-glycerol-3-phosphate acyltransferase epsilon (AGPAT5, Q9NUQ2)

## Metabolites
Anteisopentadecanoyl-CoA; CDP-DG(i-13:0/i-14:0); CDP-DG(i-14:0/a-15:0); CL(i-14:0/a-15:0/i-13:0/i-14:0); Coenzyme A; Cytidine monophosphate; Cytidine triphosphate; Dihydroxyacetone phosphate; Glycerol 3-phosphate; Hydrogen Ion; Isotetradecanoyl-CoA; LPA(i-14:0/0:0); NAD; NADH; PA(i-14:0/a-15:0); PG(i-14:0/a-15:0); PGP(i-14:0/a-15:0); Phosphate; Pyrophosphate; Water

## References
PMID 16678169, PMID 21173190, PMID 22409430, PMID 18238778, PMID 16460752, PMID 24549054, PMID 7772607, PMID 14702039, PMID 17974005